sucrose degradation II (sucrose synthase) in an organism or community that the file does not name
Subsystem of output_orthofinder_from_ec042 (PaulineGHG/aucomana), a genome-scale metabolic model of an organism or community that the file does not name. It holds 3 reactions and 4 genes.

1. UTP--glucose-1-phosphate uridylyltransferase (GLUC1PURIDYLTRANS-RXN)
   α-D-glucopyranose 1-phosphate + H+ + UTP <-> UDP-α-D-glucose + diphosphate  (cytosol)
   Genes: (SF1236) or (SF2105)

2. phosphoglucomutase (PHOSPHOGLUCMUT-RXN)
   α-D-glucopyranose 1-phosphate <-> D-glucopyranose 6-phosphate  (cytosol)
   Genes: SF0605

3. glucose-6-phosphate isomerase (PGLUCISOM-RXN)
   D-glucopyranose 6-phosphate <-> β-D-fructofuranose 6-phosphate  (cytosol)
   Genes: SF4180